One subsystem of Gut microbiome atlas model msp_0506, a genome-scale metabolic model of Dorea formicigenerans (metagenomic species pangenome msp_0506): 10 reactions.
The model file names no subsystems; reactions are grouped by the subsystem or pathway that their identifiers have in BiGG, VMH, KEGG or MetaCyc, so a group may be only a fragment of its pathway.

1. L-Tyrosine:2-oxoglutarate aminotransferase, EC 2.6.1.1, 2.6.1.1, 2.6.1.9, 2.6.1.5, 2.6.1.57, 2.6.1.9
   2-Oxoglutarate + L-Tyrosine ⇌ L-Glutamate + p-hydroxyphenylpyruvate  (cytosol)

2. 2-octaprenyl-6-hydroxyphenol methylase, EC 2.1.1.64
   S-Adenosyl-L-methionine + 2-Octaprenyl-6-hydroxyphenol → S-Adenosyl-homocysteine + H+ + 2-Octaprenyl-6-methoxyphenol  (cytosol)

3. 3-demethylubiquinone-9 3-o-methyltransferase, EC 2.1.1.64
   S-Adenosyl-L-methionine + 2-Octaprenyl-3-methyl-5-hydroxy-6-methoxy-1,4-benzoquinone ⇌ S-Adenosyl-homocysteine + Ubiquinone-8  (cytosol)

4. S-adenosyl-L-methionine:3-polyprenylcatechol 1-O-methyltransferase, EC 2.1.1.-
   S-Adenosyl-L-methionine + 3-Polyprenylcatechol ⇌ S-Adenosyl-homocysteine + 2-Polyprenyl-6-methoxyphenol  (cytosol)

5. rxn03397, EC 2.1.1.-
   S-Adenosyl-L-methionine + 2-Octaprenyl-6-methoxy-1,4-benzoquinone → S-Adenosyl-homocysteine + H+ + 2-Octaprenyl-3-methyl-6-methoxy-1,4-benzoquinone  (cytosol)

6. rxn04673, EC 2.5.1.-
   1-4-Dihydroxy-2-naphthoate + Phytyl diphosphate → CO2 + PPi + H+ + Demethylphylloquinone  (cytosol)

7. rxn04674, EC 2.1.1.-
   S-Adenosyl-L-methionine + Demethylphylloquinone → S-Adenosyl-homocysteine + H+ + Vitamin K1  (cytosol)

8. s-adenosylmethione:2-demethylmenaquinol methyltransferase, EC 2.1.1.-
   S-Adenosyl-L-methionine + H+ + 2dmmq7 → S-Adenosyl-homocysteine + mql7  (cytosol)

9. 2-succinyl-5-enolpyruvyl-6-hydroxy-3-cyclohexene-1-carboxylate, EC 2.2.1.9
   2-Oxoglutarate + H+ + Isochorismate → CO2 + 2-Succinyl-5-enolpyruvyl-6-hydroxy-3-cyclohexene-1-carboxylate  (cytosol)

10. 2-succinyl-6-hydroxy-2,4-cyclohexadiene-1-carboxylate synthase, EC 4.2.99.20
   2-Succinyl-5-enolpyruvyl-6-hydroxy-3-cyclohexene-1-carboxylate → Pyruvate + SHCHC  (cytosol)

Subsystem: Ubiquinone and other terpenoid-quinone biosynthesis